KBase model GCF_000330885.1: Glycolysis / Gluconeogenesis
Organism: Rhizobium tropici CIAT 899
21 reactions and 44 genes.
The model file names no subsystems; reactions are grouped by the subsystem or pathway that their identifiers have in BiGG, VMH, KEGG or MetaCyc, so a group may be only a fragment of its pathway.

reaction | equation | compartment | EC | gene rule | PMID
rxn00247_c0: ATP:oxaloacetate carboxy-lyase (transphosphorylating;phosphoenolpyruvate-forming) | ATP + Oxaloacetate => ADP + CO2 + Phosphoenolpyruvate | cytosol | 4.1.1.49 | RTCIAT899_RS00205 | -
rxn00148_c0: ATP:pyruvate 2-O-phosphotransferase | ATP + Pyruvate <=> ADP + Phosphoenolpyruvate + H+ | cytosol | 2.7.1.40 | RTCIAT899_RS14840 | -
rxn00459_c0: 2-phospho-D-glycerate hydro-lyase (phosphoenolpyruvate-forming) | 2-Phospho-D-glycerate <=> H2O + Phosphoenolpyruvate | cytosol | 4.2.1.11 | RTCIAT899_RS08500 | -
rxn00499_c0: (S)-Lactate:NAD+ oxidoreductase | NAD + L-Lactate <=> NADH + Pyruvate + H+ | cytosol | 1.1.1.27 | RTCIAT899_RS13095 and RTCIAT899_RS09785 | -
rxn00011_c0: pyruvate:thiamin diphosphate acetaldehydetransferase (decarboxylating) | Pyruvate + TPP + H+ => CO2 + 2-Hydroxyethyl-ThPP | cytosol | 1.2.4.1, 2.2.1.6, 4.1.1.1 | (RTCIAT899_RS10885 and RTCIAT899_RS10890 and RTCIAT899_RS31310) or (RTCIAT899_RS08510 and RTCIAT899_RS08515) | -
rxn02342_c0: 2-(alpha-Hydroxyethyl)thiamine diphosphate:lipoamide | Lipoamide + 2-Hydroxyethyl-ThPP <=> TPP + S-Acetyldihydrolipoamide | cytosol | 1.2.4.1 | RTCIAT899_RS08510 and RTCIAT899_RS08515 | -
rxn01871_c0: acetyl-CoA:enzyme N6-(dihydrolipoyl)lysine S-acetyltransferase | Acetyl-CoA + Dihydrolipoamide <=> CoA + S-Acetyldihydrolipoamide | cytosol | 2.3.1.12 | RTCIAT899_RS08520 | -
rxn08615_c0: glycogen synthase (ADPGlc) | ADPglucose + glycogen(n-1) <=> ADP + Glycogen | cytosol | 2.4.1.21 | RTCIAT899_RS15155 | -
rxn01106_c0: 2-Phospho-D-glycerate 2,3-phosphomutase | 2-Phospho-D-glycerate <=> 3-Phosphoglycerate | cytosol | 5.4.2.1, 5.4.2.11, 5.4.2.12 | RTCIAT899_RS01085 | -
rxn01100_c0: ATP:3-phospho-D-glycerate 1-phosphotransferase | ATP + 3-Phosphoglycerate <=> ADP + 1,3-Bisphospho-D-glycerate | cytosol | 2.7.2.3 | RTCIAT899_RS14680 | -
rxn00781_c0: D-Glyceraldehyde-3-phosphate:NAD+ oxidoreductase(phosphorylating) | NAD + Phosphate + Glyceraldehyde3-phosphate <=> NADH + H+ + 1,3-Bisphospho-D-glycerate | cytosol | 1.2.1.12, 1.2.1.59 | RTCIAT899_RS14670 | -
rxn00782_c0: D-Glyceraldehyde-3-phosphate:NADP+ oxidoreductase(phosphorylating) | NADPH + H+ + 1,3-Bisphospho-D-glycerate => NADP + Phosphate + Glyceraldehyde3-phosphate | cytosol | 1.2.1.13, 1.2.1.59 | RTCIAT899_RS14670 | -
rxn00747_c0: D-glyceraldehyde-3-phosphate aldose-ketose-isomerase | Glyceraldehyde3-phosphate <=> Glycerone-phosphate | cytosol | 5.3.1.1 | RTCIAT899_RS27555 and RTCIAT899_RS09205 and RTCIAT899_RS28385 | -
rxn00543_c0: Ethanol:NAD+ oxidoreductase | NAD + Ethanol <=> NADH + H+ + Acetaldehyde | cytosol | 1.1.1.1, 1.1.1.71 | RTCIAT899_RS03880 and RTCIAT899_RS19265 and RTCIAT899_RS05130 and RTCIAT899_RS16570 and RTCIAT899_RS19360 and RTCIAT899_RS30630 and RTCIAT899_RS10775 and RTCIAT899_RS10415 and RTCIAT899_RS20310 and RTCIAT899_RS11395 | -
rxn00506_c0: Acetaldehyde:NAD+ oxidoreductase | H2O + NAD + Acetaldehyde => NADH + Acetate + 2 H+ | cytosol | 1.2.1.3, 1.2.1.5 | RTCIAT899_RS23420 and RTCIAT899_RS16565 and RTCIAT899_RS11400 and RTCIAT899_RS21290 and RTCIAT899_RS28195 and RTCIAT899_RS30290 and RTCIAT899_RS28755 and RTCIAT899_RS22280 and RTCIAT899_RS25985 | -
rxn00175_c0: Acetate:CoA ligase (AMP-forming) | ATP + CoA + Acetate <=> PPi + AMP + Acetyl-CoA + H+ | cytosol | 6.2.1.1 | RTCIAT899_RS18500 and RTCIAT899_RS16115 | -
rxn00704_c0: alpha-D-Glucose 1-phosphate 1,6-phosphomutase | Glucose-1-phosphate <=> D-glucose-6-phosphate | cytosol | 5.4.2.2, 5.4.2.5 | RTCIAT899_RS15160 | -
rxn01977_c0: alpha-D-Glucose 6-phosphate ketol-isomerase | D-glucose-6-phosphate <=> beta-D-Glucose 6-phosphate | cytosol | 5.1.3.15, 5.3.1.9 | RTCIAT899_RS02735 | -
rxn02380_c0: beta-D-Glucose 6-phosphate ketol-isomerase | beta-D-Glucose 6-phosphate <=> D-fructose-6-phosphate | cytosol | 5.3.1.9 | RTCIAT899_RS02735 | -
rxn01169_c0: ATP:beta-D-glucose 6-phosphotransferase | ATP + beta-D-Glucose <=> ADP + H+ + beta-D-Glucose 6-phosphate | cytosol | 2.7.1.1, 2.7.1.2 | RTCIAT899_RS01100 and RTCIAT899_RS27270 | -
rxn01171_c0: D-glucose 1-epimerase | D-Glucose <=> beta-D-Glucose | cytosol | 5.1.3.3 | RTCIAT899_RS17770 | -